# Valine, leucine and isoleucine biosynthesis - Chlamydia trachomatis RC-J/971
KEGG pathway cttj00290
Organism: Chlamydia trachomatis RC-J/971 (Prokaryotes > Bacteria > Chlamydiota > Chlamydia)
Derived from the reference map by orthology, which does not show that the pathway is active here.
Class: Metabolism > Amino acid metabolism

Reactions
* 3-Methyl-2-oxobutanoic acid => L-Valine. L-Valine + H2O + NAD+ <=> 3-Methyl-2-oxobutanoic acid + Ammonia + NADH + H+ (R01434, EC 1.4.1.9). Catalysed by leucine dehydrogenase: CTRC971_04105.
* (S)-3-Methyl-2-oxopentanoic acid => L-Isoleucine. L-Isoleucine + NAD+ + H2O <=> (S)-3-Methyl-2-oxopentanoic acid + Ammonia + NADH + H+ (R02196, EC 1.4.1.9). Catalysed by leucine dehydrogenase: CTRC971_04105.
* L-Leucine <=> 4-Methyl-2-oxopentanoate. L-Leucine + H2O + NAD+ <=> 4-Methyl-2-oxopentanoate + Ammonia + NADH + H+ (R01088, EC 1.4.1.9). Catalysed by leucine dehydrogenase: CTRC971_04105.
